iCN718 strain model 470.1579: Nucleotide sugars metabolism
Organism: Acinetobacter baumannii strain 470.1579
5 reactions and 1 gene.

- DTTP C10H13N2O14P3 + D-Glucose 1-phosphate + H+ => DTDPglucose + Diphosphate in the cytosol. Glucose-1-phosphate thymidylyltransferase (EC 2.7.7.24), no gene assigned.
- DTDPglucose => DTDP-4-dehydro-6-deoxy-D-glucose + H2O in the cytosol. DTDPglucose 4,6-dehydratase (EC 4.2.1.46), no gene assigned.
- DTDP-4-dehydro-6-deoxy-D-glucose => DTDP-4-dehydro-6-deoxy-L-mannose in the cytosol. DTDP-4-dehydrorhamnose 3,5-epimerase (EC 5.1.3.13), no gene assigned.
- DTDP-4-dehydro-6-deoxy-L-mannose + H+ + NADPH => DTDP-L-rhamnose + NADP+ in the cytosol. DTDP-4-dehydrorhamnose reductase (EC 1.1.1.133), no gene assigned.
- DTDPglucose <=> Dtdp-galactose in the cytosol. UDPglucose 4-epimerase, encoded by ABAYE1562.